A KEGG organism pathway
Organism: Paraconexibacter sp. AEG42_29 (Prokaryotes > Bacteria > Actinomycetota > Paraconexibacter)
Derived from the reference map by orthology, which does not show that the pathway is active here.
Only part of this genome's gene assignments is listed here.

[Reactions]
  Sulfate => Adenylyl sulfate. ATP + Sulfate <=> Diphosphate + Adenylyl sulfate (R00529, EC 2.7.7.4). Catalysed by sulfate adenylyltransferase subunit 1: cysNC (DSM112329_05010); sulfate adenylyltransferase subunit 2: cysD (DSM112329_05009).
  3'-Phosphoadenylyl sulfate => Sulfite. Thioredoxin + 3'-Phosphoadenylyl sulfate <=> Thioredoxin disulfide + Sulfite + Adenosine 3',5'-bisphosphate (R02021, EC 1.8.4.8). Catalysed by phosphoadenosine phosphosulfate reductase: cysH (DSM112329_05007).
  Hydrogen sulfide => L-Cysteine. O-Acetyl-L-serine + Hydrogen sulfide <=> L-Cysteine + Acetate (R00897, EC 2.5.1.47). Catalysed by cysteine synthase: cysK (DSM112329_02337).

The pathway described above: Sulfur cycle - Paraconexibacter sp. AEG42_29
KEGG pathway parq01320
Class: Pathway map

[Modules complete in this genome]
  Cysteine biosynthesis, serine => cysteine (M00021)
